De Novo Triacylglycerol Biosynthesis TG(a-21:0/14:0/i-20:0) (SMP0037977, PW038881)

Organism: Homo sapiens
Category: Metabolic

Steps:
1. NADH + Dihydroxyacetone phosphate + Hydrogen Ion => NAD + Glycerol 3-phosphate; enzyme: Glycerol-3-phosphate dehydrogenase [NAD(+)], cytoplasmic (GPD1)
2. Anteisoheneicosanoyl-CoA + Glycerol 3-phosphate => Coenzyme A + LPA(a-21:0/0:0); enzyme: Glycerol-3-phosphate acyltransferase 1, mitochondrial (GPAM)
3. LPA(a-21:0/0:0) + Tetradecanoyl-CoA => Coenzyme A + PA(a-21:0/14:0); enzyme: 1-acyl-sn-glycerol-3-phosphate acyltransferase alpha (AGPAT1)
4. Water + PA(a-21:0/14:0) => DG(a-21:0/14:0/0:0) + Phosphate; enzyme: Phosphatidate phosphatase LPIN1 (LPIN1)
5. DG(a-21:0/14:0/0:0) + Isoeicosanoyl-CoA => Coenzyme A + TG(a-21:0/14:0/i-20:0); enzyme: Diacylglycerol O-acyltransferase 1 (DGAT1)

Linked pathways:
Glycolysis via Dihydroxyacetone phosphate

Proteins:
Glycerol-3-phosphate acyltransferase 1, mitochondrial (GPAM, Q9HCL2); Glycerol-3-phosphate dehydrogenase [NAD(+)], cytoplasmic (GPD1, P21695); 1-acyl-sn-glycerol-3-phosphate acyltransferase alpha (AGPAT1, Q99943); Diacylglycerol O-acyltransferase 1 (DGAT1, O75907); Phosphatidate phosphatase LPIN1 (LPIN1, Q14693)

Metabolites:
Anteisoheneicosanoyl-CoA; Coenzyme A; DG(a-21:0/14:0/0:0); Dihydroxyacetone phosphate; Glycerol 3-phosphate; Hydrogen Ion; Isoeicosanoyl-CoA; LPA(a-21:0/0:0); NAD; NADH; PA(a-21:0/14:0); Phosphate; TG(a-21:0/14:0/i-20:0); Tetradecanoyl-CoA; Water

Description:
A triglyceride (TG, triacylglycerol, TAG, or triacylglyceride) is an ester derived from glycerol and three fatty acids. Triglycerides are the main constituents of body fat in humans and other animals, as well as vegetable fat. They are also present in the blood to enable the bidirectional transference of adipose fat and blood glucose from the liver, and are a major component of human skin oils. (Wikipedia) De novo biosynthesis of triglycerides is also known as the phosphatidic acid pathway, and it is mainly associated with the liver and adipose tissue. All membrane-localized enzymes are coloured dark green in the image. First, dihydroxyacetone phosphate (or glycerone phosphate) from glycolysis is used by the cytosolic enzyme glycerol-3-phosphate dehydrogenase [NAD(+)] to synthesize sn-glycerol 3-phosphate. Second, the mitochondrial outer membrane enzyme glycerol-3-phosphate acyltransferase esterifies an acyl-group to the sn-1 position of sn-glycerol 3-phosphate to form 1-acyl-sn-glycerol 3-phosphate (lysophosphatidic acid or LPA). The next three steps are localized to the endoplasmic reticulum membrane. The enzyme 1-acyl-sn-glycerol-3-phosphate acyltransferase converts LPA into phosphatidic acid (1,2-diacyl-sn-glycerol 3-phosphate) by esterifying an acyl-group to the sn-2 position of the glycerol backbone. Next, magnesium-dependent phosphatidate phosphatase catalyzes the conversion of phosphatidic acid into diacylglycerol. Last, the enzyme diacylglycerol O-acyltransferase synthesizes triacylglycerol from diacylglycerol and a fatty acyl-CoA.

References:
PMID 18238778, PMID 21873652, PMID 16214399, PMID 8944226, PMID 24549054, PMID 7772607, PMID 14702039, PMID 17974005